Glycerophospholipid metabolism in an organism or community that the file does not name
Subsystem of bin31.mdl (vicru93/Community-scale-metabolic-modelling-in-AD), a genome-scale metabolic model of an organism or community that the file does not name. It holds 31 reactions and 18 genes.
The model file names no subsystems; reactions are grouped by the subsystem or pathway that their identifiers have in BiGG, VMH, KEGG or MetaCyc, so a group may be only a fragment of its pathway.

1. CDP-diacylglycerol synthetase (n-C14:1), EC 2.7.7.41
   CTP + 1,2-ditetradec-7-enoyl-sn-glycerol 3-phosphate → PPi + H+ + CDP-1,2-ditetradec-7-enoylglycerol  (cytosol)
   Genes: bin31_SPAdes_re-assembly_contigs.fa_assembly.RAST.CDS.1252 and bin31_SPAdes_re-assembly_contigs.fa_assembly.RAST.CDS.1252_mRNA

2. Phosphatidylserine syntase (n-C14:1), EC 2.7.8.8
   L-Serine + CDP-1,2-ditetradec-7-enoylglycerol → CMP + 2 H+ + phosphatidylserine ditetradec-7-enoyl  (cytosol)
   Genes: bin31_SPAdes_re-assembly_contigs.fa_assembly.RAST.CDS.658 and bin31_SPAdes_re-assembly_contigs.fa_assembly.RAST.CDS.658_mRNA

3. Phosphatidylserine decarboxylase (n-C14:1), EC 4.1.1.65
   2 H+ + phosphatidylserine ditetradec-7-enoyl → CO2 + phosphatidylethanolamine ditetradec-7-enoyl  (cytosol)
   Genes: bin31_SPAdes_re-assembly_contigs.fa_assembly.RAST.CDS.1253_mRNA and bin31_SPAdes_re-assembly_contigs.fa_assembly.RAST.CDS.1253

4. sn-Glycerol-3-phosphate:NADP+ 2-oxidoreductase, EC 1.1.1.94
   NADP + Glycerol-3-phosphate ⇌ NADPH + H+ + Glycerone-phosphate  (cytosol)
   Genes: bin31_SPAdes_re-assembly_contigs.fa_assembly.RAST.CDS.1299_mRNA and bin31_SPAdes_re-assembly_contigs.fa_assembly.RAST.CDS.1299

5. sn-Glycerol-3-phosphate:NAD+ 2-oxidoreductase, EC 1.1.1.8, 1.1.1.94
   NAD + Glycerol-3-phosphate ⇌ NADH + H+ + Glycerone-phosphate  (cytosol)
   Genes: bin31_SPAdes_re-assembly_contigs.fa_assembly.RAST.CDS.1299_mRNA and bin31_SPAdes_re-assembly_contigs.fa_assembly.RAST.CDS.1299

6. CDP-diacylglycerol synthetase (n-C18:0), EC 2.7.7.41
   CTP + 1,2-dioctadecanoyl-sn-glycerol 3-phosphate → PPi + H+ + CDP-1,2-dioctadecanoylglycerol  (cytosol)
   Genes: bin31_SPAdes_re-assembly_contigs.fa_assembly.RAST.CDS.1252 and bin31_SPAdes_re-assembly_contigs.fa_assembly.RAST.CDS.1252_mRNA

7. Phosphatidylserine syntase (n-C18:0), EC 2.7.8.8
   L-Serine + CDP-1,2-dioctadecanoylglycerol → CMP + 2 H+ + phosphatidylserine dioctadecanoyl  (cytosol)
   Genes: bin31_SPAdes_re-assembly_contigs.fa_assembly.RAST.CDS.658 and bin31_SPAdes_re-assembly_contigs.fa_assembly.RAST.CDS.658_mRNA

8. Phosphatidylserine decarboxylase (n-C18:0), EC 4.1.1.65
   2 H+ + phosphatidylserine dioctadecanoyl → CO2 + phosphatidylethanolamine dioctadecanoyl  (cytosol)
   Genes: bin31_SPAdes_re-assembly_contigs.fa_assembly.RAST.CDS.1253_mRNA and bin31_SPAdes_re-assembly_contigs.fa_assembly.RAST.CDS.1253

9. Phosphatidylglycerol synthase (n-C18:0), EC 2.7.8.5
   Glycerol-3-phosphate + CDP-1,2-dioctadecanoylglycerol → CMP + Phosphatidylglycerophosphate dioctadecanoyl  (cytosol)

10. phosphatidylglycerol phosphate phosphatase (n-C18:0), EC 3.1.3.27
   Phosphatidylglycerophosphate dioctadecanoyl + H2O → Phosphate + H+ + Phosphatidylglycerol dioctadecanoyl  (cytosol)

11. CDP-diacylglycerol synthetase (n-C12:0), EC 2.7.7.41
   CTP + 1,2-didodecanoyl-sn-glycerol 3-phosphate → PPi + H+ + CDP-1,2-didodecanoylglycerol  (cytosol)
   Genes: bin31_SPAdes_re-assembly_contigs.fa_assembly.RAST.CDS.1252 and bin31_SPAdes_re-assembly_contigs.fa_assembly.RAST.CDS.1252_mRNA

12. Phosphatidylserine syntase (n-C12:0), EC 2.7.8.8
   L-Serine + CDP-1,2-didodecanoylglycerol → CMP + 2 H+ + phosphatidylserine didodecanoyl  (cytosol)
   Genes: bin31_SPAdes_re-assembly_contigs.fa_assembly.RAST.CDS.658 and bin31_SPAdes_re-assembly_contigs.fa_assembly.RAST.CDS.658_mRNA

13. Phosphatidylserine decarboxylase (n-C12:0), EC 4.1.1.65
   2 H+ + phosphatidylserine didodecanoyl → CO2 + phosphatidylethanolamine didodecanoyl  (cytosol)
   Genes: bin31_SPAdes_re-assembly_contigs.fa_assembly.RAST.CDS.1253_mRNA and bin31_SPAdes_re-assembly_contigs.fa_assembly.RAST.CDS.1253

14. glycerol-3-phosphate acyltransferase (C12:0), EC 2.3.1.15
   Glycerol-3-phosphate + Dodecanoyl-ACP → ACP + 1-dodecanoyl-sn-glycerol 3-phosphate  (cytosol)
   Genes: bin31_SPAdes_re-assembly_contigs.fa_assembly.RAST.CDS.545 and bin31_SPAdes_re-assembly_contigs.fa_assembly.RAST.CDS.545_mRNA and bin31_SPAdes_re-assembly_contigs.fa_assembly.RAST.CDS.101 and bin31_SPAdes_re-assembly_contigs.fa_assembly.RAST.CDS.95_mRNA and bin31_SPAdes_re-assembly_contigs.fa_assembly.RAST.CDS.95 and bin31_SPAdes_re-assembly_contigs.fa_assembly.RAST.CDS.101_mRNA

15. apolipoprotein N-acyltransferase (phosphatidylglycerol, periplasm)
   applipoprotein + Phosphatidylglycerol dihexadecanoyl ⇌ H+ + Lipoprotein + 2-Acyl-sn-glycero-3-phosphoglycerol hexadecanoyl  (cytosol)
   Genes: bin31_SPAdes_re-assembly_contigs.fa_assembly.RAST.CDS.1319 and bin31_SPAdes_re-assembly_contigs.fa_assembly.RAST.CDS.1319_mRNA

16. apolipoprotein N-acyltransferase (phosphatidylethanolamine, periplasm)
   applipoprotein + phosphatidylethanolamine dihexadecanoyl ⇌ H+ + Lipoprotein + 2-Acyl-sn-glycero-3-phosphoethanolamine (n-C16:0)  (cytosol)
   Genes: bin31_SPAdes_re-assembly_contigs.fa_assembly.RAST.CDS.1319 and bin31_SPAdes_re-assembly_contigs.fa_assembly.RAST.CDS.1319_mRNA

17. CDP-diacylglycerol synthetase (n-C16:1), EC 2.7.7.41
   CTP + 1,2-dihexadec-9-enoyl-sn-glycerol 3-phosphate → PPi + H+ + CDP-1,2-dihexadec-9-enoylglycerol  (cytosol)
   Genes: bin31_SPAdes_re-assembly_contigs.fa_assembly.RAST.CDS.1252 and bin31_SPAdes_re-assembly_contigs.fa_assembly.RAST.CDS.1252_mRNA

18. Phosphatidylserine syntase (n-C16:1), EC 2.7.8.8
   L-Serine + CDP-1,2-dihexadec-9-enoylglycerol → CMP + 2 H+ + phosphatidylserine dihexadec-9-enoyl  (cytosol)
   Genes: bin31_SPAdes_re-assembly_contigs.fa_assembly.RAST.CDS.658 and bin31_SPAdes_re-assembly_contigs.fa_assembly.RAST.CDS.658_mRNA

19. Phosphatidylserine decarboxylase (n-C16:1), EC 4.1.1.65
   2 H+ + phosphatidylserine dihexadec-9-enoyl → CO2 + phosphatidylethanolamine dihexadec-9enoyl  (cytosol)
   Genes: bin31_SPAdes_re-assembly_contigs.fa_assembly.RAST.CDS.1253_mRNA and bin31_SPAdes_re-assembly_contigs.fa_assembly.RAST.CDS.1253

20. CDP-diacylglycerol synthetase (n-C18:1), EC 2.7.7.41
   CTP + 1,2-dioctadec-11-enoyl-sn-glycerol 3-phosphate → PPi + H+ + CDP-1,2-dioctadec-11-enoylglycerol  (cytosol)
   Genes: bin31_SPAdes_re-assembly_contigs.fa_assembly.RAST.CDS.1252 and bin31_SPAdes_re-assembly_contigs.fa_assembly.RAST.CDS.1252_mRNA

21. Phosphatidylserine syntase (n-C18:1), EC 2.7.8.8
   L-Serine + CDP-1,2-dioctadec-11-enoylglycerol → CMP + 2 H+ + phosphatidylserine dioctadec-11-enoyl  (cytosol)
   Genes: bin31_SPAdes_re-assembly_contigs.fa_assembly.RAST.CDS.658 and bin31_SPAdes_re-assembly_contigs.fa_assembly.RAST.CDS.658_mRNA

22. Phosphatidylserine decarboxylase (n-C18:1), EC 4.1.1.65
   2 H+ + phosphatidylserine dioctadec-11-enoyl → CO2 + phosphatidylethanolamine dioctadec-11-enoyl  (cytosol)
   Genes: bin31_SPAdes_re-assembly_contigs.fa_assembly.RAST.CDS.1253_mRNA and bin31_SPAdes_re-assembly_contigs.fa_assembly.RAST.CDS.1253

23. CDP-diacylglycerol synthetase (n-C16:0), EC 2.7.7.41
   CTP + 1,2-dihexadecanoyl-sn-glycerol 3-phosphate → PPi + H+ + CDP-1,2-dihexadecanoylglycerol  (cytosol)
   Genes: bin31_SPAdes_re-assembly_contigs.fa_assembly.RAST.CDS.1252 and bin31_SPAdes_re-assembly_contigs.fa_assembly.RAST.CDS.1252_mRNA

24. Phosphatidylserine syntase (n-C16:0), EC 2.7.8.8
   L-Serine + CDP-1,2-dihexadecanoylglycerol → CMP + 2 H+ + phosphatidylserine dihexadecanoyl  (cytosol)
   Genes: bin31_SPAdes_re-assembly_contigs.fa_assembly.RAST.CDS.658 and bin31_SPAdes_re-assembly_contigs.fa_assembly.RAST.CDS.658_mRNA

25. Phosphatidylserine decarboxylase (n-C16:0), EC 4.1.1.65
   2 H+ + phosphatidylserine dihexadecanoyl → CO2 + phosphatidylethanolamine dihexadecanoyl  (cytosol)
   Genes: bin31_SPAdes_re-assembly_contigs.fa_assembly.RAST.CDS.1253_mRNA and bin31_SPAdes_re-assembly_contigs.fa_assembly.RAST.CDS.1253

26. glycerol-3-phosphate acyltransferase (C14:1), EC 2.3.1.15
   2 H+ + Glycerol-3-phosphate + Tetradecenoyl-ACP → ACP + 1-tetradec-7-enoyl-sn-glycerol 3-phosphate  (cytosol)
   Genes: bin31_SPAdes_re-assembly_contigs.fa_assembly.RAST.CDS.545 and bin31_SPAdes_re-assembly_contigs.fa_assembly.RAST.CDS.545_mRNA and bin31_SPAdes_re-assembly_contigs.fa_assembly.RAST.CDS.101 and bin31_SPAdes_re-assembly_contigs.fa_assembly.RAST.CDS.95_mRNA and bin31_SPAdes_re-assembly_contigs.fa_assembly.RAST.CDS.95 and bin31_SPAdes_re-assembly_contigs.fa_assembly.RAST.CDS.101_mRNA

27. glycerol-3-phosphate acyltransferase (C16:0), EC 2.3.1.15
   2 H+ + Glycerol-3-phosphate + Palmitoyl-ACP → ACP + 1-hexadecanoyl-sn-glycerol 3-phosphate  (cytosol)
   Genes: bin31_SPAdes_re-assembly_contigs.fa_assembly.RAST.CDS.545 and bin31_SPAdes_re-assembly_contigs.fa_assembly.RAST.CDS.545_mRNA and bin31_SPAdes_re-assembly_contigs.fa_assembly.RAST.CDS.101 and bin31_SPAdes_re-assembly_contigs.fa_assembly.RAST.CDS.95_mRNA and bin31_SPAdes_re-assembly_contigs.fa_assembly.RAST.CDS.95 and bin31_SPAdes_re-assembly_contigs.fa_assembly.RAST.CDS.101_mRNA

28. CDP-diacylglycerol synthetase (n-C14:0), EC 2.7.7.41
   CTP + 1,2-ditetradecanoyl-sn-glycerol 3-phosphate → PPi + H+ + CDP-1,2-ditetradecanoylglycerol  (cytosol)
   Genes: bin31_SPAdes_re-assembly_contigs.fa_assembly.RAST.CDS.1252 and bin31_SPAdes_re-assembly_contigs.fa_assembly.RAST.CDS.1252_mRNA

29. Phosphatidylserine syntase (n-C14:0), EC 2.7.8.8
   L-Serine + CDP-1,2-ditetradecanoylglycerol → CMP + 2 H+ + phosphatidylserine ditetradecanoyl  (cytosol)
   Genes: bin31_SPAdes_re-assembly_contigs.fa_assembly.RAST.CDS.658 and bin31_SPAdes_re-assembly_contigs.fa_assembly.RAST.CDS.658_mRNA

30. Phosphatidylserine decarboxylase (n-C14:0), EC 4.1.1.65
   2 H+ + phosphatidylserine ditetradecanoyl → CO2 + phosphatidylethanolamine ditetradecanoyl  (cytosol)
   Genes: bin31_SPAdes_re-assembly_contigs.fa_assembly.RAST.CDS.1253_mRNA and bin31_SPAdes_re-assembly_contigs.fa_assembly.RAST.CDS.1253

31. aldose reductase (acetol)
   NADH + H+ + Acetol ⇌ NAD + (R)-1,2-Propanediol  (cytosol)
   Genes: bin31_SPAdes_re-assembly_contigs.fa_assembly.RAST.CDS.1935_mRNA and bin31_SPAdes_re-assembly_contigs.fa_assembly.RAST.CDS.1935